One subsystem of BO (cumbof/muODE), a genome-scale metabolic model of an organism or community that the file does not name: 9 reactions and 7 genes.

- Pyruvate + H+ + TPP => CO2 + 2-Hydroxyethyl-ThPP in the cytosol. pyruvate:thiamin diphosphate acetaldehydetransferase (decarboxylating) (EC 2.2.1.6), encoded by CP012938_1_1851 or CP012938_1_2086.
- Pyruvate + NAD + CoA => CO2 + NADH + Acetyl-CoA in the cytosol. pyruvate:NAD+ 2-oxidoreductase (CoA-acetylating) (EC 1.2.1.104), encoded by CP012938_1_154 or CP012938_1_156 or CP012938_1_1851 or CP012938_1_3211.
- Acetyl-CoA + Dihydrolipoamide <=> CoA + S-Acetyldihydrolipoamide in the cytosol. acetyl-CoA:enzyme N6-(dihydrolipoyl)lysine S-acetyltransferase (EC 2.3.1.12), encoded by CP012938_1_156.
- NAD + Glycine + Tetrahydrofolate => CO2 + NADH + NH3 + 5-10-Methylenetetrahydrofolate in the cytosol. glycine synthase (EC 1.4.4.2), encoded by CP012938_1_512.
- NAD + Dihydrolipoamide <=> H+ + NADH + Lipoamide in the cytosol. Dihydrolipoamide:NAD+ oxidoreductase (EC 1.8.1.4), encoded by CP012938_1_154 or CP012938_1_1599 or CP012938_1_3211.
- H+ + NAD + CoA + 2-Oxoadipate => CO2 + NADH + Glutaryl-CoA in the cytosol. 2-oxoadipate dehydrogenase complex (EC 1.8.1.4), encoded by CP012938_1_154 or CP012938_1_156 or CP012938_1_1599 or CP012938_1_3211.
- NAD + Dihydrolipolprotein <=> H+ + NADH + Lipoylprotein in the cytosol. dihydrolipoylprotein:NAD+ oxidoreductase (EC 1.8.1.4), encoded by CP012938_1_154 or CP012938_1_1599 or CP012938_1_3211.
- NAD + 2-Oxoglutarate + CoA => CO2 + NADH + Succinyl-CoA in the cytosol. 2-Oxoglutarate dehydrogenase complex (EC 1.8.1.4), encoded by CP012938_1_154 or CP012938_1_156 or CP012938_1_1599 or CP012938_1_3211.
- NAD + Dihydrolipoamide-E <=> H+ + NADH + Enzyme N6-(lipoyl)lysine in the cytosol. enzyme N6-(dihydrolipoyl)lysine:NAD+ oxidoreductase (EC 1.8.1.4), encoded by CP012938_1_154 or CP012938_1_1599 or CP012938_1_3211.

Genes: CP012938_1_1851, CP012938_1_2086, CP012938_1_154, CP012938_1_156, CP012938_1_3211, CP012938_1_512, CP012938_1_1599

Subsystem: pyruvate decarboxylation to acetyl CoA